174.80 (emmamglass/PATHGENN): Nitrogen metabolism
Organism: Leptospira borgpetersenii
8 reactions and 13 genes.
The model file names no subsystems; reactions are grouped by the subsystem or pathway that their identifiers have in BiGG, VMH, KEGG or MetaCyc, so a group may be only a fragment of its pathway.
Gene identifiers with a prefix, such as ceu:A7L45_06245, appear to be sequence matches in KEGG and can belong to other species.

1. reduced ferredoxin:dinitrogen oxidoreductase (ATP-hydrolysing), EC 1.18.6.1
   N2 + 8 Reducedferredoxin + 16 H2O + 16 ATP ⇌ 16 ADP + 8 Oxidizedferredoxin + H2 + 16 Phosphate + 2 NH3 + 6 H+  (cytosol)
   Genes: ceu:A7L45_06245 or mmt:Metme_1460 or metf:CFE53_03355

2. ATP:carbamate phosphotransferase, EC 2.7.2.2
   Carbamate + ATP ⇌ ADP + Carbamoylphosphate  (cytosol)
   Genes: lbl:LBL_2304 or ctc:CTC_01706 or hwc:Hqrw_3371 or haxi:HAALTHF_04080n or lbj:LBJ_2119

3. ethylnitronate:oxygen 2-oxidoreductase (nitrite-forming), EC 1.13.12.16
   Ethylnitronate + FMNH2 + O2 + H+ ⇌ FMN + Nitrite + H2O + Acetaldehyde  (cytosol)
   Genes: lmay:DPV73_16310

4. ammonium-hydroxide:NADP+ oxidoreductase, EC 1.7.1.4
   3 NADH + 4 H+ + Nitrite → NH4OH + H2O + 3 NAD  (cytosol)
   Genes: cfus:CYFUS_007465

5. ammonia:ferricytochrome-c oxidoreductase, EC 1.7.2.2
   2 H2O + NH3 + 6 Cytochrome c3+ ⇌ 7 H+ + Nitrite + 6 Cytochrome c2+  (cytosol)
   Genes: fcl:A4G17_00490

6. Nitrite Reductase (No-Forming), EC 1.7.2.1
   H+ + Nitrite + Cytochrome c2+ ⇌ NO + H2O + Cytochrome c3+  (cytosol)
   Genes: lbj:LBJ_1103

7. Nitric-Oxide:Oxidized Azurin Oxidoreductase, EC 1.7.2.1
   Oxidized azurin + H2O + NO ⇌ Reduced azurin + H+ + Nitrite  (cytosol)
   Genes: lbj:LBJ_1103

8. Hydroxylamine Reductase (Nadh), EC 1.7.1.10, 1.7.99.1
   Hydroxylamine + NADH + 2 H+ → H2O + NAD + NH3  (cytosol)
   Genes: cle:Clole_1194